Metabolic pathways - Streptomyces nodosus (part 3 of 9)
KEGG pathway snq01100
Organism: Streptomyces nodosus (Prokaryotes > Bacteria > Actinomycetota > Streptomyces)
Genes are placed on KEGG's reference pathway by orthology. The organism may not use every step.
Only part of this genome's gene assignments is listed here.

GABA (gamma-Aminobutyrate) shunt (module M00027, complete in this genome)
Step 3: Succinate semialdehyde <=> Succinate. Succinate semialdehyde + NAD+ + H2O <=> Succinate + NADH + H+ (R00713, EC 1.2.1.16). Catalysed by succinate-semialdehyde dehydrogenase / glutarate-semialdehyde dehydrogenase: CP978_00975, CP978_01485, CP978_05705, CP978_20460. Alternatively: Succinate semialdehyde + NADP+ + H2O <=> Succinate + NADPH + H+ (R00714, EC 1.2.1.16, 1.2.1.79). Catalysed by succinate-semialdehyde dehydrogenase / glutarate-semialdehyde dehydrogenase: CP978_00975, CP978_01485, CP978_05705, CP978_20460.

Adenine ribonucleotide biosynthesis, IMP => ADP,ATP (module M00049, complete in this genome)
Step 1: IMP <=> N6-(1,2-Dicarboxyethyl)-AMP. GTP + IMP + L-Aspartate <=> GDP + Orthophosphate + N6-(1,2-Dicarboxyethyl)-AMP (R01135, EC 6.3.4.4). Catalysed by adenylosuccinate synthase: CP978_18375.
Step 2: N6-(1,2-Dicarboxyethyl)-AMP <=> AMP. N6-(1,2-Dicarboxyethyl)-AMP <=> Fumarate + AMP (R01083, EC 4.3.2.2). Catalysed by adenylosuccinate lyase: CP978_05975.
Step 3: AMP <=> ADP. ATP + AMP <=> 2 ADP (R00127, EC 2.7.4.3). Catalysed by adenylate kinase: CP978_20190.
Step 4: ADP <=> ATP. ATP + NDP <=> ADP + Nucleoside triphosphate (R00331, EC 2.7.4.6). Catalysed by nucleoside-diphosphate kinase: CP978_12240.

Assimilatory sulfate reduction, sulfate => H2S (module M00176, complete in this genome)
Step 1: Sulfate <=> Adenylyl sulfate. ATP + Sulfate <=> Diphosphate + Adenylyl sulfate (R00529, EC 2.7.7.4). Catalysed by sulfate adenylyltransferase subunit 1: CP978_26495; sulfate adenylyltransferase subunit 2: cysD (CP978_26500).
Step 2: Adenylyl sulfate <=> 3'-Phosphoadenylyl sulfate. ATP + Adenylyl sulfate <=> ADP + 3'-Phosphoadenylyl sulfate (R00509, EC 2.7.1.25). Catalysed by adenylylsulfate kinase: cysC (CP978_26505).
Step 3: 3'-Phosphoadenylyl sulfate <=> Sulfite. Thioredoxin + 3'-Phosphoadenylyl sulfate <=> Thioredoxin disulfide + Sulfite + Adenosine 3',5'-bisphosphate (R02021, EC 1.8.4.8). Catalysed by phosphoadenosine phosphosulfate reductase: CP978_26510.
Step 4: Sulfite <=> Hydrogen sulfide. Hydrogen sulfide + 6 Oxidized ferredoxin + 3 H2O <=> Sulfite + 6 Reduced ferredoxin + 6 H+ (R00859, EC 1.8.7.1). Catalysed by sulfite reductase (ferredoxin): CP978_26520.

UDP-Glc biosynthesis, Glc => UDP-Glc (module M00549, complete in this genome)
Step 1: alpha-D-Glucose <=> alpha-D-Glucose 6-phosphate. Reaction R01786 (CP978_03290, CP978_10270, CP978_15705, CP978_26805, CP978_30295, CP978_31375, CP978_33830), as in step 1 of module M00001. Alternatively: Reaction R02189 (CP978_21710), as in step 1 of module M00001.
Step 2: alpha-D-Glucose 6-phosphate <=> D-Glucose 1-phosphate. D-Glucose 1-phosphate <=> alpha-D-Glucose 6-phosphate (R00959, EC 5.4.2.2). Catalysed by phosphoglucomutase: CP978_00185.
Step 3: D-Glucose 1-phosphate <=> UDP-glucose. UTP + D-Glucose 1-phosphate <=> Diphosphate + UDP-glucose (R00289, EC 2.7.7.9). Catalysed by UTP--glucose-1-phosphate uridylyltransferase: galU (CP978_14845).

Glycine cleavage system (module M00621, complete in this genome)
Step 1: Glycine + Lipoylprotein <=> [Protein]-S8-aminomethyldihydrolipoyllysine + CO2 (R03425, EC 1.4.4.2). Catalysed by glycine cleavage system P protein (glycine dehydrogenase): gcvP (CP978_06480).
Step 2: [Protein]-S8-aminomethyldihydrolipoyllysine + Tetrahydrofolate <=> Dihydrolipoylprotein + 5,10-Methylenetetrahydrofolate + Ammonia (R04125, EC 2.1.2.10). Catalysed by glycine cleavage system T protein (aminomethyltransferase): gcvT (CP978_23490).
Step 3: Dihydrolipoylprotein <=> Lipoylprotein. Dihydrolipoylprotein + NAD+ <=> Lipoylprotein + NADH + H+ (R03815, EC 1.8.1.4). Catalysed by dihydrolipoyl dehydrogenase: lpdA.
Step 4: From the substrate of step 2: Glycine + Tetrahydrofolate <=> Ammonia + 5,10-Methylenetetrahydrofolate. Glycine + Tetrahydrofolate + NAD+ <=> 5,10-Methylenetetrahydrofolate + Ammonia + CO2 + NADH + H+ (R01221, EC 1.4.1.27). Catalysed by glycine cleavage system P protein (glycine dehydrogenase): gcvP; dihydrolipoyl dehydrogenase: lpdA; glycine cleavage system T protein (aminomethyltransferase): gcvT; glycine cleavage system H protein: gcvH (CP978_23485).

Galactose degradation, Leloir pathway, galactose => alpha-D-glucose-1P (module M00632, complete in this genome)
Step 1: D-Galactose <=> alpha-D-Galactose (R10619, EC 5.1.3.3). Catalysed by aldose 1-epimerase: CP978_11510, CP978_18290.
Step 2: alpha-D-Galactose <=> alpha-D-Galactose 1-phosphate. ATP + alpha-D-Galactose <=> ADP + alpha-D-Galactose 1-phosphate (R01092, EC 2.7.1.6). Catalysed by galactokinase: galK (CP978_14640).
Step 3: alpha-D-Galactose 1-phosphate + UDP-glucose <=> UDP-alpha-D-galactose + D-Glucose 1-phosphate. UDP-glucose + alpha-D-Galactose 1-phosphate <=> D-Glucose 1-phosphate + UDP-alpha-D-galactose (R00955, EC 2.7.7.12). Catalysed by UDPglucose--hexose-1-phosphate uridylyltransferase: CP978_14650.
Step 4: UDP-alpha-D-galactose <=> UDP-glucose. UDP-glucose <=> UDP-alpha-D-galactose (R00291, EC 5.1.3.2). Catalysed by UDP-glucose 4-epimerase: galE (CP978_12100), galE (CP978_14645), CP978_18160, CP978_18170, CP978_19230, galE (CP978_28895).

Leucine biosynthesis, 2-oxoisovalerate => 2-oxoisocaproate (module M00432, complete in this genome)
Step 1: 3-Methyl-2-oxobutanoic acid + Acetyl-CoA <=> alpha-Isopropylmalate. alpha-Isopropylmalate + CoA <=> Acetyl-CoA + 3-Methyl-2-oxobutanoic acid + H2O (R01213, EC 2.3.3.13). Catalysed by 2-isopropylmalate synthase: leuA (CP978_11830), CP978_23785.
Step 2: alpha-Isopropylmalate => (2R,3S)-3-Isopropylmalate. alpha-Isopropylmalate <=> 2-Isopropylmaleate + H2O (R03968, EC 4.2.1.33). Catalysed by 3-isopropylmalate/(R)-2-methylmalate dehydratase large subunit: leuC (CP978_23920); 3-isopropylmalate/(R)-2-methylmalate dehydratase small subunit: leuD (CP978_23925). Then: (2R,3S)-3-Isopropylmalate <=> 2-Isopropylmaleate + H2O (R04001, EC 4.2.1.33). Catalysed by 3-isopropylmalate/(R)-2-methylmalate dehydratase large subunit: leuC; 3-isopropylmalate/(R)-2-methylmalate dehydratase small subunit: leuD.
Step 3: (2R,3S)-3-Isopropylmalate <=> 4-Methyl-2-oxopentanoate. (2R,3S)-3-Isopropylmalate + NAD+ <=> (2S)-2-Isopropyl-3-oxosuccinate + NADH + H+ (R04426, EC 1.1.1.85). Catalysed by 3-isopropylmalate dehydrogenase: CP978_23740. Then: 4-Methyl-2-oxopentanoate + CO2 <=> (2S)-2-Isopropyl-3-oxosuccinate (R01652). Non-enzymatic.

Lipoic acid biosynthesis, plants and bacteria, octanoyl-ACP => dihydrolipoyl-E2/H (module M00881, complete in this genome)
Step 1: Octanoyl-[acp] <=> [Lipoyl-carrier protein E2]-N6-octanoyl-L-lysine. Octanoyl-[acp] + Lipoyl-carrier protein E2 <=> [Lipoyl-carrier protein E2]-N6-octanoyl-L-lysine + Acyl-carrier protein (R12427, EC 2.3.1.181). Catalysed by lipoyl(octanoyl) transferase: lipB (CP978_09195), lipB (CP978_10575).
Step 2: [Lipoyl-carrier protein E2]-N6-octanoyl-L-lysine <=> Enzyme N6-(dihydrolipoyl)lysine. [Lipoyl-carrier protein E2]-N6-octanoyl-L-lysine + [Fe-S] cluster scaffold protein carrying a [4Fe-4S]2+ cluster + 2 S-Adenosyl-L-methionine + 2 Reduced [2Fe-2S] ferredoxin + 8 H+ <=> Enzyme N6-(dihydrolipoyl)lysine + [Fe-S] cluster scaffold protein + 2 Hydrogen sulfide + 4 Fe2+ + 2 L-Methionine + 2 5'-Deoxyadenosine + 2 Oxidized [2Fe-2S] ferredoxin (R12423, EC 2.8.1.8). Catalysed by lipoyl synthase: lipA (CP978_10580).
Step 3: From the substrate of step 1: Octanoyl-[acp] <=> [Glycine cleavage system H]-N6-octanoyl-L-lysine. Octanoyl-[acp] + Glycine cleavage system H <=> [Glycine cleavage system H]-N6-octanoyl-L-lysine + Acyl-carrier protein (R12428, EC 2.3.1.181). Catalysed by lipoyl(octanoyl) transferase: lipB.
Step 4: [Glycine cleavage system H]-N6-octanoyl-L-lysine <=> Dihydrolipoylprotein. [Glycine cleavage system H]-N6-octanoyl-L-lysine + [Fe-S] cluster scaffold protein carrying a [4Fe-4S]2+ cluster + 2 S-Adenosyl-L-methionine + 2 Reduced [2Fe-2S] ferredoxin + 8 H+ <=> Dihydrolipoylprotein + [Fe-S] cluster scaffold protein + 2 Hydrogen sulfide + 4 Fe2+ + 2 L-Methionine + 2 5'-Deoxyadenosine + 2 Oxidized [2Fe-2S] ferredoxin (R12424, EC 2.8.1.8). Catalysed by lipoyl synthase: lipA.

Proline metabolism (module M00972, complete in this genome)
Step 1: L-Ornithine <=> L-Glutamate 5-semialdehyde. L-Ornithine + 2-Oxoglutarate <=> L-Glutamate 5-semialdehyde + L-Glutamate (R00667, EC 2.6.1.13). Catalysed by ornithine--oxo-acid transaminase: rocD (CP978_05800), rocD (CP978_20675), CP978_28980.
Step 2: L-Glutamate 5-semialdehyde <=> (S)-1-Pyrroline-5-carboxylate. L-Glutamate 5-semialdehyde <=> (S)-1-Pyrroline-5-carboxylate + H2O (R03314). Non-enzymatic.
Step 3: (S)-1-Pyrroline-5-carboxylate <=> L-Proline. L-Proline + NAD+ <=> (S)-1-Pyrroline-5-carboxylate + NADH + H+ (R01248, EC 1.5.1.2). Catalysed by pyrroline-5-carboxylate reductase: proC (CP978_19170). Alternatively: L-Proline + NADP+ <=> (S)-1-Pyrroline-5-carboxylate + NADPH + H+ (R01251, EC 1.5.1.2). Catalysed by pyrroline-5-carboxylate reductase: proC.
Step 4: L-Proline <=> (S)-1-Pyrroline-5-carboxylate. L-Proline + Quinone <=> (S)-1-Pyrroline-5-carboxylate + Hydroquinone (R01253, EC 1.5.5.2). Catalysed by proline dehydrogenase: CP978_23725.

Serine biosynthesis, glycerate-3P => serine (module M00020, complete in this genome)
Step 1: 3-Phospho-D-glycerate <=> 3-Phosphonooxypyruvate. 3-Phospho-D-glycerate + NAD+ <=> 3-Phosphonooxypyruvate + NADH + H+ (R01513, EC 1.1.1.95). Catalysed by D-3-phosphoglycerate dehydrogenase / 2-oxoglutarate reductase: CP978_23705.
Step 2: 3-Phosphonooxypyruvate <=> O-Phospho-L-serine. O-Phospho-L-serine + 2-Oxoglutarate <=> 3-Phosphonooxypyruvate + L-Glutamate (R04173, EC 2.6.1.52). Catalysed by phosphoserine aminotransferase: serC (CP978_15405).
Step 3: O-Phospho-L-serine <=> L-Serine. O-Phospho-L-serine + H2O <=> L-Serine + Orthophosphate (R00582, EC 3.1.3.3). Catalysed by phosphoserine phosphatase: serB (CP978_08570).

C10-C20 isoprenoid biosynthesis, bacteria (module M00364, complete in this genome)
Step 1: Dimethylallyl diphosphate + Isopentenyl diphosphate <=> Geranyl diphosphate. Dimethylallyl diphosphate + Isopentenyl diphosphate <=> Diphosphate + Geranyl diphosphate (R01658, EC 2.5.1.1). Catalysed by geranylgeranyl diphosphate synthase, type I: CP978_02350, CP978_22590, CP978_28950.
Step 2: Geranyl diphosphate + Isopentenyl diphosphate <=> trans,trans-Farnesyl diphosphate. Geranyl diphosphate + Isopentenyl diphosphate <=> Diphosphate + trans,trans-Farnesyl diphosphate (R02003, EC 2.5.1.10). Catalysed by geranylgeranyl diphosphate synthase, type I: CP978_02350, CP978_22590, CP978_28950.
Step 3: trans,trans-Farnesyl diphosphate + Isopentenyl diphosphate <=> Geranylgeranyl diphosphate. trans,trans-Farnesyl diphosphate + Isopentenyl diphosphate <=> Diphosphate + Geranylgeranyl diphosphate (R02061, EC 2.5.1.29). Catalysed by geranylgeranyl diphosphate synthase, type I: CP978_02350, CP978_22590, CP978_28950.

Proline biosynthesis, glutamate => proline (module M00015, complete in this genome)
Step 1: L-Glutamate <=> L-Glutamyl 5-phosphate. ATP + L-Glutamate <=> ADP + L-Glutamyl 5-phosphate (R00239, EC 2.7.2.11). Catalysed by glutamate 5-kinase: CP978_12095.
Step 2: L-Glutamyl 5-phosphate <=> L-Glutamate 5-semialdehyde. L-Glutamate 5-semialdehyde + Orthophosphate + NADP+ <=> L-Glutamyl 5-phosphate + NADPH + H+ (R03313, EC 1.2.1.41). Catalysed by glutamate-5-semialdehyde dehydrogenase: CP978_12085.
Step 3: L-Glutamate 5-semialdehyde <=> (S)-1-Pyrroline-5-carboxylate. L-Glutamate 5-semialdehyde <=> (S)-1-Pyrroline-5-carboxylate + H2O (R03314). Non-enzymatic.
Step 4: (S)-1-Pyrroline-5-carboxylate <=> L-Proline. Reaction R01251 (proC), as in step 3 of module M00972.

Propanoyl-CoA metabolism, propanoyl-CoA => succinyl-CoA (module M00741, complete in this genome)
Step 1: Propanoyl-CoA <=> (S)-Methylmalonyl-CoA. ATP + Propanoyl-CoA + HCO3- <=> ADP + Orthophosphate + (S)-Methylmalonyl-CoA (R01859, EC 6.4.1.3). Catalysed by propionyl-CoA carboxylase alpha subunit: CP978_15355; acetyl-CoA/propionyl-CoA/long-chain acyl-CoA carboxylase, biotin carboxylase, biotin carboxyl carrier protein: CP978_21185; propionyl-CoA/long-chain acyl-CoA carboxylase carboxyl transferase subunit: CP978_21210; acyl-CoA carboxylase epsilon subunit: CP978_21205.
Step 2: (S)-Methylmalonyl-CoA <=> (R)-Methylmalonyl-CoA. (R)-Methylmalonyl-CoA <=> (S)-Methylmalonyl-CoA (R02765, EC 5.1.99.1). Catalysed by methylmalonyl-CoA/ethylmalonyl-CoA epimerase: mce (CP978_23190).
Step 3: (R)-Methylmalonyl-CoA <=> Succinyl-CoA (R00833, EC 5.4.99.2). Catalysed by methylmalonyl-CoA mutase: CP978_30030, CP978_30035; methylmalonyl-CoA mutase, N-terminal domain: CP978_20830.

Pyruvate oxidation, pyruvate => acetyl-CoA (module M00307, complete in this genome)
Step 1: Pyruvate + Thiamin diphosphate => 2-(alpha-Hydroxyethyl)thiamine diphosphate. Pyruvate + Thiamin diphosphate <=> 2-(alpha-Hydroxyethyl)thiamine diphosphate + CO2 (R00014, EC 1.2.4.1, 2.2.1.6). Catalysed by pyruvate dehydrogenase E1 component: aceE (CP978_10530), aceE (CP978_11425); acetolactate synthase I/II/III large subunit: CP978_01535, CP978_12830, CP978_23690; acetolactate synthase I/III small subunit: ilvN.
Step 2: 2-(alpha-Hydroxyethyl)thiamine diphosphate + Enzyme N6-(lipoyl)lysine <=> [Dihydrolipoyllysine-residue acetyltransferase] S-acetyldihydrolipoyllysine + Thiamin diphosphate (R03270, EC 1.2.4.1). Catalysed by pyruvate dehydrogenase E1 component: aceE.
Step 3: [Dihydrolipoyllysine-residue acetyltransferase] S-acetyldihydrolipoyllysine => Acetyl-CoA + Enzyme N6-(dihydrolipoyl)lysine. Acetyl-CoA + Enzyme N6-(dihydrolipoyl)lysine <=> CoA + [Dihydrolipoyllysine-residue acetyltransferase] S-acetyldihydrolipoyllysine (R02569, EC 2.3.1.12). Catalysed by pyruvate dehydrogenase E2 component (dihydrolipoyllysine-residue acetyltransferase): sucB (CP978_10520).
  Alternative to steps 1-3: Pyruvate <=> Acetyl-CoA. Pyruvate + CoA + NAD+ <=> Acetyl-CoA + CO2 + NADH + H+ (R00209, EC 1.2.1.104). Catalysed by pyruvate dehydrogenase E1 component: aceE; dihydrolipoyl dehydrogenase: lpdA; pyruvate dehydrogenase E2 component (dihydrolipoyllysine-residue acetyltransferase): sucB. Alternatively: 2 Reduced ferredoxin + Acetyl-CoA + CO2 + 2 H+ <=> 2 Oxidized ferredoxin + Pyruvate + CoA (R01196, EC 1.2.7.11). Catalysed by 2-oxoglutarate/2-oxoacid ferredoxin oxidoreductase subunit alpha: CP978_19715; 2-oxoglutarate/2-oxoacid ferredoxin oxidoreductase subunit beta: CP978_19710.
Step 4: Enzyme N6-(dihydrolipoyl)lysine <=> Enzyme N6-(lipoyl)lysine. Reaction R07618 (lpdA), as in step 6 of module M00009.

Phosphatidylethanolamine (PE) biosynthesis, PA => PS => PE (module M00093, complete in this genome)
Step 1: Phosphatidate <=> CDP-diacylglycerol. CTP + Phosphatidate <=> Diphosphate + CDP-diacylglycerol (R01799, EC 2.7.7.41). Catalysed by phosphatidate cytidylyltransferase: CP978_24230.
Step 2: CDP-diacylglycerol <=> Phosphatidylserine. CDP-diacylglycerol + L-Serine <=> CMP + Phosphatidylserine (R01800, EC 2.7.8.8). Catalysed by CDP-diacylglycerol---serine O-phosphatidyltransferase: pssA (CP978_27070).
Step 3: Phosphatidylserine <=> Phosphatidylethanolamine. Phosphatidylserine <=> Phosphatidylethanolamine + CO2 (R02055, EC 4.1.1.65). Catalysed by phosphatidylserine decarboxylase: CP978_27075.

Cysteine biosynthesis, homocysteine + serine => cysteine (module M00338, complete in this genome)
Step 1: L-Serine + L-Homocysteine <=> L-Cystathionine. L-Serine + L-Homocysteine <=> L-Cystathionine + H2O (R01290, EC 4.2.1.22). Catalysed by cystathionine beta-synthase: CP978_02010, CP978_14310.
Step 2: L-Cystathionine <=> L-Cysteine. L-Cystathionine + H2O <=> L-Cysteine + Ammonia + 2-Oxobutanoate (R01001, EC 4.4.1.1). Catalysed by cystathionine gamma-lyase: CP978_17230.

Phosphate acetyltransferase-acetate kinase pathway, acetyl-CoA => acetate (module M00579, complete in this genome)
Step 1: Acetyl-CoA <=> Acetyl phosphate. Acetyl-CoA + Orthophosphate <=> CoA + Acetyl phosphate (R00230, EC 2.3.1.8). Catalysed by phosphate acetyltransferase: CP978_23300.
Step 2: Acetyl phosphate <=> Acetate. ATP + Acetate <=> ADP + Acetyl phosphate (R00315, EC 2.7.2.1). Catalysed by acetate kinase: CP978_23295.

Reductive citrate cycle (Arnon-Buchanan cycle) (module M00173, partly present)
Step 1: Acetyl-CoA <=> Pyruvate. Reaction R01196 (CP978_19715, CP978_19710), as in the alternative to steps 1-3 of module M00307.
Step 2: Pyruvate <=> Phosphoenolpyruvate. ATP + Pyruvate + H2O <=> AMP + Phosphoenolpyruvate + Orthophosphate (R00199, EC 2.7.9.2). Catalysed by pyruvate, water dikinase: CP978_21750, CP978_21755. Alternatively: ATP + Pyruvate + Orthophosphate <=> AMP + Phosphoenolpyruvate + Diphosphate (R00206, EC 2.7.9.1). Catalysed by pyruvate, orthophosphate dikinase: CP978_11670.
Step 3: Phosphoenolpyruvate <=> Oxaloacetate. Orthophosphate + Oxaloacetate <=> H2O + Phosphoenolpyruvate + CO2 (R00345, EC 4.1.1.31). Catalysed by phosphoenolpyruvate carboxylase: CP978_14605.
  Alternative to steps 2-3: Pyruvate <=> Oxaloacetate. ATP + Pyruvate + HCO3- <=> ADP + Orthophosphate + Oxaloacetate (R00344, EC 6.4.1.1). Catalysed by pyruvate carboxylase: CP978_27335.
Step 4: Oxaloacetate <=> (S)-Malate. Reaction R00342 (CP978_20645), as in step 10 of module M00009.
Step 5: (S)-Malate <=> Fumarate. Reaction R01082 (CP978_21670, CP978_21665, fumC), as in step 9 of module M00009.
Step 6: Fumarate <=> Succinate. Reaction R02164 (CP978_05265, CP978_20775, CP978_05260, CP978_20770, CP978_05270, sdhC, CP978_20780), as in step 8 of module M00009.
Step 7: Succinate <=> Succinyl-CoA. Reaction R00405 (sucD, CP978_20590), as in step 7 of module M00009.
Step 8: Succinyl-CoA <=> 2-Oxoglutarate. Reaction R01197 (CP978_19715, CP978_19710), as in the alternative to steps 4-5 of module M00009.
Step 9: 2-Oxoglutarate <=> Isocitrate. Reaction R00267 (CP978_05610), as in step 3 of module M00009.
Step 10: Isocitrate <=> cis-Aconitate. Reaction R01900 (acnA), as in step 2 of module M00009.
Step 11: cis-Aconitate <=> Citrate. Reaction R01325 (acnA), as in step 2 of module M00009.
Step 12: Citrate <=> (3S)-Citryl-CoA. Reaction R01322.
Step 13: (3S)-Citryl-CoA <=> Oxaloacetate + Acetyl-CoA. Reaction R00354.

Cobalamin biosynthesis, anaerobic, uroporphyrinogen III => sirohydrochlorin => cobyrinate a,c-diamide (module M00924, partly present)
Step 1: Uroporphyrinogen III <=> Precorrin 2. Reaction R03194 (cobA, CP978_19275), as in step 6 of module M00846.
Step 2: Precorrin 2 <=> Sirohydrochlorin. Reaction R03947 (cobA), as in step 7 of module M00846.
Step 3: Sirohydrochlorin <=> Cobalt-sirohydrochlorin. Sirohydrochlorin + Cobalt ion <=> Cobalt-sirohydrochlorin + 2 H+ (R05807, EC 4.99.1.3). Catalysed by sirohydrochlorin cobaltochelatase: CP978_08885.
Step 4: Cobalt-sirohydrochlorin <=> Cobalt-factor III. Cobalt-sirohydrochlorin + S-Adenosyl-L-methionine <=> Cobalt-factor III + S-Adenosyl-L-homocysteine (R05808, EC 2.1.1.151). Catalysed by precorrin-2/cobalt-factor-2 C20-methyltransferase: cobI (CP978_08855).
Step 5: Cobalt-factor III <=> Cobalt-precorrin 4. S-Adenosyl-L-methionine + Cobalt-factor III + Reduced acceptor <=> S-Adenosyl-L-homocysteine + Cobalt-precorrin 4 + Acceptor (R11580, EC 2.1.1.272). Catalysed by cobalt-precorrin 5A hydrolase / cobalt-factor III methyltransferase / precorrin-3B C17-methyltransferase: cobJ (CP978_08875).
Step 6: Cobalt-precorrin 4 <=> Cobalt-precorrin 5A. Cobalt-precorrin 4 + S-Adenosyl-L-methionine <=> Cobalt-precorrin 5A + S-Adenosyl-L-homocysteine (R05810, EC 2.1.1.271). Catalysed by precorrin-4/cobalt-precorrin-4 C11-methyltransferase: cobM (CP978_08865).
Step 7: Cobalt-precorrin 5A <=> Cobalt-precorrin 5B. Cobalt-precorrin 5A + H2O <=> Cobalt-precorrin 5B + Acetaldehyde (R07772, EC 3.7.1.12). Catalysed by cobalt-precorrin 5A hydrolase / cobalt-factor III methyltransferase / precorrin-3B C17-methyltransferase: cobJ.
Step 8: Cobalt-precorrin 5B <=> Cobalt-precorrin 6. Reaction R07773.
Step 9: Cobalt-precorrin 6 <=> Cobalt-dihydro-precorrin 6. Cobalt-precorrin 6 + NADH + H+ <=> Cobalt-dihydro-precorrin 6 + NAD+ (R05812, EC 1.3.1.106). Catalysed by precorrin-6A/cobalt-precorrin-6A reductase: CP978_30185.
Step 10: Cobalt-dihydro-precorrin 6 <=> Cobalt-precorrin 7. Cobalt-dihydro-precorrin 6 + S-Adenosyl-L-methionine <=> Cobalt-precorrin 7 + S-Adenosyl-L-homocysteine + CO2 (R07774, EC 2.1.1.196). Catalysed by precorrin-6B C5,15-methyltransferase / cobalt-precorrin-6B C5,C15-methyltransferase: cbiE (CP978_07300), CP978_08870.
Step 11: Cobalt-precorrin 7 <=> Cobalt-precorrin 8. Cobalt-precorrin 7 + S-Adenosyl-L-methionine <=> Cobalt-precorrin 8 + S-Adenosyl-L-homocysteine (R07775, EC 2.1.1.289). Catalysed by precorrin-6B C5,15-methyltransferase / cobalt-precorrin-6B C5,C15-methyltransferase: cbiE, CP978_08870.
Step 12: Cobalt-precorrin 8 <=> Cobyrinate (R05814, EC 5.4.99.60). Catalysed by precorrin-8X/cobalt-precorrin-8 methylmutase: CP978_08880.
Step 13: Cobyrinate <=> Cob(II)yrinate a,c diamide. Cobyrinate + 2 L-Glutamine + 2 ATP + 2 H2O <=> Cob(II)yrinate a,c diamide + 2 L-Glutamate + 2 ADP + 2 Orthophosphate (R05815, EC 6.3.5.11). Catalysed by cobyrinic acid a,c-diamide synthase: CP978_08850.

Tetrahydrofolate biosynthesis, GTP => THF (module M00126, partly present)
Step 1: GTP <=> Formamidopyrimidine nucleoside triphosphate. GTP + H2O <=> Formamidopyrimidine nucleoside triphosphate (R00428, EC 3.5.4.16). Catalysed by GTP cyclohydrolase IA: folE (CP978_18890).
Step 2: Formamidopyrimidine nucleoside triphosphate <=> 2,5-Diaminopyrimidine nucleoside triphosphate. Formamidopyrimidine nucleoside triphosphate + H2O <=> 2,5-Diaminopyrimidine nucleoside triphosphate + Formate (R05046, EC 3.5.4.16). Catalysed by GTP cyclohydrolase IA: folE.
Step 3: 2,5-Diaminopyrimidine nucleoside triphosphate <=> 2,5-Diamino-6-(5'-triphosphoryl-3',4'-trihydroxy-2'-oxopentyl)-amino-4-oxopyrimidine (R05048, EC 3.5.4.16). Catalysed by GTP cyclohydrolase IA: folE.
Step 4: 2,5-Diamino-6-(5'-triphosphoryl-3',4'-trihydroxy-2'-oxopentyl)-amino-4-oxopyrimidine <=> 7,8-Dihydroneopterin 3'-triphosphate. 7,8-Dihydroneopterin 3'-triphosphate + H2O <=> 2,5-Diamino-6-(5'-triphosphoryl-3',4'-trihydroxy-2'-oxopentyl)-amino-4-oxopyrimidine (R04639, EC 3.5.4.16). Catalysed by GTP cyclohydrolase IA: folE.
Step 5: 7,8-Dihydroneopterin 3'-triphosphate <=> Dihydroneopterin phosphate. Reaction R04638.
Step 6: Dihydroneopterin phosphate <=> 7,8-Dihydroneopterin. Reaction R04621.
  Alternative to steps 5-6: 7,8-Dihydroneopterin 3'-triphosphate <=> 7,8-Dihydroneopterin. 7,8-Dihydroneopterin 3'-triphosphate + 3 H2O <=> 7,8-Dihydroneopterin + 3 Orthophosphate (R04620, EC 3.1.3.1). Catalysed by alkaline phosphatase: CP978_12150.
Step 7: 7,8-Dihydroneopterin <=> 6-(Hydroxymethyl)-7,8-dihydropterin. 7,8-Dihydroneopterin <=> Glycolaldehyde + 6-(Hydroxymethyl)-7,8-dihydropterin (R03504, EC 4.1.2.25). Catalysed by 7,8-dihydroneopterin aldolase/epimerase/oxygenase: folB (CP978_18905).
Step 8: 6-(Hydroxymethyl)-7,8-dihydropterin <=> 6-Hydroxymethyl-7,8-dihydropterin diphosphate. ATP + 6-(Hydroxymethyl)-7,8-dihydropterin <=> AMP + 6-Hydroxymethyl-7,8-dihydropterin diphosphate (R03503, EC 2.7.6.3). Catalysed by 2-amino-4-hydroxy-6-hydroxymethyldihydropteridine diphosphokinase: folK (CP978_18900).
Step 9: From the product of step 7: 6-(Hydroxymethyl)-7,8-dihydropterin <=> Dihydropteroate. 6-(Hydroxymethyl)-7,8-dihydropterin + 4-Aminobenzoate <=> Dihydropteroate + H2O (R03066, EC 2.5.1.15). Catalysed by dihydropteroate synthase: folP (CP978_18915), folP (CP978_22045).
Step 10: From the product of step 8: 6-Hydroxymethyl-7,8-dihydropterin diphosphate <=> Dihydropteroate. 6-Hydroxymethyl-7,8-dihydropterin diphosphate + 4-Aminobenzoate <=> Diphosphate + Dihydropteroate (R03067, EC 2.5.1.15). Catalysed by dihydropteroate synthase: folP.
Step 11: Dihydropteroate <=> Dihydrofolate. ATP + Dihydropteroate + L-Glutamate <=> ADP + Orthophosphate + Dihydrofolate (R02237, EC 6.3.2.12, 6.3.2.17). Catalysed by dihydrofolate synthase / folylpolyglutamate synthase: CP978_12250.
Step 12: Dihydrofolate <=> Tetrahydrofolate. Reaction R00936 or R00939.

Cobalamin biosynthesis, aerobic, uroporphyrinogen III => precorrin 2 => cobyrinate a,c-diamide (module M00925, partly present)
Step 1: Uroporphyrinogen III <=> Precorrin 2. Reaction R03194 (cobA, CP978_19275), as in step 6 of module M00846.
Step 2: Precorrin 2 <=> Precorrin 3A. S-Adenosyl-L-methionine + Precorrin 2 <=> S-Adenosyl-L-homocysteine + Precorrin 3A + H+ (R03948, EC 2.1.1.130). Catalysed by precorrin-2/cobalt-factor-2 C20-methyltransferase: cobI.
Step 3: Precorrin 3A <=> Precorrin 3B. Reaction R05217.
Step 4: Precorrin 3B <=> Precorrin 4. S-Adenosyl-L-methionine + Precorrin 3B <=> S-Adenosyl-L-homocysteine + Precorrin 4 (R05180, EC 2.1.1.131). Catalysed by cobalt-precorrin 5A hydrolase / cobalt-factor III methyltransferase / precorrin-3B C17-methyltransferase: cobJ.
Step 5: Precorrin 4 <=> Precorrin 5. S-Adenosyl-L-methionine + Precorrin 4 <=> S-Adenosyl-L-homocysteine + Precorrin 5 (R05181, EC 2.1.1.133). Catalysed by precorrin-4/cobalt-precorrin-4 C11-methyltransferase: cobM.
Step 6: Precorrin 5 <=> Precorrin 6X. Precorrin 6X + Acetate + S-Adenosyl-L-homocysteine <=> Precorrin 5 + S-Adenosyl-L-methionine + H2O (R05219, EC 2.1.1.152). Catalysed by precorrin-6A synthase: cobF (CP978_30190).
Step 7: Precorrin 6X <=> Precorrin 6Y. Precorrin 6Y + NADP+ <=> Precorrin 6X + NADPH + H+ (R05150, EC 1.3.1.54). Catalysed by precorrin-6A/cobalt-precorrin-6A reductase: CP978_30185.
Step 8: Precorrin 6Y <=> Precorrin 8X. 2 S-Adenosyl-L-methionine + Precorrin 6Y <=> 2 S-Adenosyl-L-homocysteine + Precorrin 8X + CO2 (R05149, EC 2.1.1.132). Catalysed by precorrin-6B C5,15-methyltransferase / cobalt-precorrin-6B C5,C15-methyltransferase: cbiE, CP978_08870.
Step 9: Precorrin 8X <=> Hydrogenobyrinate (R05177, EC 5.4.99.61). Catalysed by precorrin-8X/cobalt-precorrin-8 methylmutase: CP978_08880.
Step 10: Hydrogenobyrinate <=> Hydrogenobyrinate a,c diamide. Hydrogenobyrinate + 2 L-Glutamine + 2 ATP + 2 H2O <=> Hydrogenobyrinate a,c diamide + 2 Orthophosphate + 2 L-Glutamate + 2 ADP (R05224, EC 6.3.5.9). Catalysed by cobyrinic acid a,c-diamide synthase: CP978_08850.
Step 11: Hydrogenobyrinate a,c diamide <=> Cob(II)yrinate a,c diamide. Hydrogenobyrinate a,c diamide + Cobalt ion + ATP + H2O <=> Cob(II)yrinate a,c diamide + Orthophosphate + ADP + H+ (R05227, EC 6.6.1.2). Catalysed by cobaltochelatase CobN: cobN (CP978_08835).

Lysine degradation, bacteria, L-lysine => glutarate => succinate/acetyl-CoA (module M00957, partly present)
Step 1: L-Lysine <=> 5-Aminopentanamide. L-Lysine + Oxygen <=> 5-Aminopentanamide + CO2 + H2O (R00449, EC 1.13.12.2). Catalysed by lysine 2-monooxygenase: CP978_06815.
Step 2: 5-Aminopentanamide <=> 5-Aminopentanoate. 5-Aminopentanamide + H2O <=> 5-Aminopentanoate + Ammonia (R02273, EC 3.5.1.30). Catalysed by 5-aminopentanamidase: CP978_06820.
Step 3: 5-Aminopentanoate <=> 5-Oxopentanoate. 5-Aminopentanoate + 2-Oxoglutarate <=> 5-Oxopentanoate + L-Glutamate (R02274, EC 2.6.1.48). Catalysed by 4-aminobutyrate aminotransferase / (S)-3-amino-2-methylpropionate transaminase / 5-aminovalerate transaminase: gabT.
Step 4: 5-Oxopentanoate <=> Glutarate. 5-Oxopentanoate + NAD+ + H2O <=> Glutarate + NADH + H+ (R02401, EC 1.2.1.20). Catalysed by succinate-semialdehyde dehydrogenase / glutarate-semialdehyde dehydrogenase: CP978_00975, CP978_01485, CP978_05705, CP978_20460.
Step 5: Glutarate + 2-Oxoglutarate <=> (S)-2-Hydroxyglutarate + Succinate. Reaction R12216.
Step 6: (S)-2-Hydroxyglutarate <=> 2-Oxoglutarate. (S)-2-Hydroxyglutarate + Quinone <=> 2-Oxoglutarate + Hydroquinone (R12217, EC 1.1.5.13). Catalysed by (S)-2-hydroxyglutarate dehydrogenase: CP978_01525, CP978_16485.
Step 7: From the product of step 4: Glutarate <=> Glutaryl-CoA. Reaction R13035.
Step 8: Glutaryl-CoA <=> Crotonoyl-CoA. Glutaryl-CoA + Electron-transferring flavoprotein <=> Crotonoyl-CoA + Reduced electron-transferring flavoprotein + CO2 (R02488, EC 1.3.8.6). Catalysed by glutaryl-CoA dehydrogenase: CP978_03625.
Step 9: Crotonoyl-CoA <=> (S)-3-Hydroxybutanoyl-CoA. Reaction R03026 (CP978_23420, CP978_31700, CP978_28835), as in step 26 of module M00087.
Step 10: (S)-3-Hydroxybutanoyl-CoA <=> Acetoacetyl-CoA. Reaction R01975 (CP978_28835), as in step 27 of module M00087.
Step 11: Acetoacetyl-CoA <=> Acetyl-CoA. Reaction R00238 (CP978_14320, CP978_23195, CP978_28830, CP978_06240, CP978_26050), as in step 28 of module M00087.

Leucine degradation, leucine => acetoacetate + acetyl-CoA (module M00036, partly present)
Step 1: L-Leucine <=> 4-Methyl-2-oxopentanoate. L-Leucine + 2-Oxoglutarate <=> 4-Methyl-2-oxopentanoate + L-Glutamate (R01090, EC 2.6.1.42). Catalysed by branched-chain amino acid aminotransferase: CP978_07240, CP978_23745.
Step 2: 4-Methyl-2-oxopentanoate + Enzyme N6-(lipoyl)lysine => [Dihydrolipoyllysine-residue (2-methylpropanoyl)transferase] S-(3-methylbutanoyl)dihydrolipoyllysine. 4-Methyl-2-oxopentanoate + Thiamin diphosphate <=> 3-Methyl-1-hydroxybutyl-ThPP + CO2 (R07601, EC 1.2.4.4). Catalysed by 2-oxoisovalerate dehydrogenase E1 component subunit alpha: pdhA (CP978_17690), pdhA (CP978_17755); 2-oxoisovalerate dehydrogenase E1 component subunit beta: CP978_17695, CP978_17760. Then: 3-Methyl-1-hydroxybutyl-ThPP + Enzyme N6-(lipoyl)lysine <=> [Dihydrolipoyllysine-residue (2-methylpropanoyl)transferase] S-(3-methylbutanoyl)dihydrolipoyllysine + Thiamin diphosphate (R07602, EC 1.2.4.4). Catalysed by 2-oxoisovalerate dehydrogenase E1 component subunit alpha: pdhA; 2-oxoisovalerate dehydrogenase E1 component subunit beta: CP978_17695, CP978_17760.
Step 3: [Dihydrolipoyllysine-residue (2-methylpropanoyl)transferase] S-(3-methylbutanoyl)dihydrolipoyllysine <=> 3-Methylbutanoyl-CoA + Enzyme N6-(dihydrolipoyl)lysine. 3-Methylbutanoyl-CoA + Enzyme N6-(dihydrolipoyl)lysine <=> CoA + [Dihydrolipoyllysine-residue (2-methylpropanoyl)transferase] S-(3-methylbutanoyl)dihydrolipoyllysine (R04097, EC 2.3.1.168). Catalysed by 2-oxoisovalerate dehydrogenase E2 component (dihydrolipoyl transacylase): CP978_17700, CP978_17765.
Step 4: Enzyme N6-(dihydrolipoyl)lysine <=> Enzyme N6-(lipoyl)lysine. Reaction R07618 (lpdA), as in step 6 of module M00009.
Step 5: From the product of step 3: 3-Methylbutanoyl-CoA <=> 3-Methylcrotonyl-CoA. 3-Methylbutanoyl-CoA + FAD <=> 3-Methylcrotonyl-CoA + FADH2 (R04095, EC 1.3.8.7). Catalysed by acyl-CoA dehydrogenase: CP978_08075, CP978_25920.
Step 6: 3-Methylcrotonyl-CoA <=> 3-Methylglutaconyl-CoA. ATP + 3-Methylcrotonyl-CoA + HCO3- <=> ADP + Orthophosphate + 3-Methylglutaconyl-CoA (R04138, EC 6.4.1.4). Catalysed by 3-methylcrotonyl-CoA carboxylase alpha subunit: CP978_12875; 3-methylcrotonyl-CoA carboxylase beta subunit: CP978_12870.
